One subsystem of output_pathwaytools_HS (PaulineGHG/aucomana), a genome-scale metabolic model of an organism or community that the file does not name: 3 reactions and 4 genes.

1. 2-keto-4-pentenoate hydratase
   (2Z)-2-hydroxypenta-2,4-dienoate + H2O => (S)-4-hydroxy-2-oxopentanoate  (cytosol)
   Genes: CP000802_1_0414

2. 4-hydroxy-2-oxovalerate aldolase
   (S)-4-hydroxy-2-oxopentanoate <=> acetaldehyde + pyruvate  (cytosol)
   Genes: CP000802_1_0416

3. acetaldehyde dehydrogenase
   acetaldehyde + coenzyme A + NAD+ <=> acetyl-CoA + NADH + H+  (cytosol)
   Genes: (CP000802_1_0415) or (CP000802_1_1343)

Subsystem: 2-hydroxypenta-2,4-dienoate degradation